Reactions with no subsystem in Acinetobacter radioresistens NIPH 2130
Subsystem of AGORA 1.03 Acinetobacter radioresistens NIPH 2130, a genome-scale metabolic model of Acinetobacter radioresistens NIPH 2130. It holds 18 reactions and 33 genes.

1. ATP synthase (four protons for one ATP)
   ADP [cytosol] + 4 H+ [extracellular space] + phosphate [cytosol] => ATP [cytosol] + H2O [cytosol] + 3 H+ [cytosol]
   Genes: 1217674.3.peg.1479 and 1217674.3.peg.1480 and 1217674.3.peg.1481 and 1217674.3.peg.1482 and 1217674.3.peg.1483 and 1217674.3.peg.1484 and 1217674.3.peg.1485 and 1217674.3.peg.1486

2. cytochrome oxidase bd (ubiquinol-8: 2 protons)
   2 H+ [cytosol] + 0.5 O2 [cytosol] + Ubiquinol-8 [cytosol] => H2O [cytosol] + 2 H+ [extracellular space] + Ubiquinone-8 [cytosol]
   Genes: (1217674.3.peg.226 and 1217674.3.peg.227) or (1217674.3.peg.2966 and 1217674.3.peg.2967)

3. FMNH2-dependent monooxygenase, EC 1.14.14.5
   Reduced FMN + Isethionic acid + O2 => FMN + glycolaldehyde + H2O + H+ + Sulfite  (cytosol)
   Genes: g.31202.CDS.961

4. FMNH2-dependent monooxygenase (methanesulfonate), EC 1.14.14.34, 1.14.14.5, 1.14.14.
   Reduced FMN + methanesulfonate + O2 => formaldehyde + FMN + H2O + H+ + Sulfite  (cytosol)
   Genes: g.31202.CDS.961

5. FMNH2-dependent monooxygenase (ethanesulfonate)
   ethanesulfonate + Reduced FMN + O2 => acetaldehyde + FMN + H2O + H+ + Sulfite  (cytosol)
   Genes: g.31202.CDS.961

6. FMNH2-dependent monooxygenase (butanesulfonate), EC 1.14.14.5
   butanesulfonate + Reduced FMN + O2 => Butanal + FMN + H2O + H+ + Sulfite  (cytosol)
   Genes: g.31202.CDS.961

7. FMN-dependent monooxygenase (hexanesulfonate)
   Reduced FMN + hexanesulfonate + O2 => FMN + H2O + H+ + hexanal + Sulfite  (cytosol)
   Genes: g.31202.CDS.961

8. FMNH2-dependent monooxygenase (sulfoacetate)
   Reduced FMN + O2 + sulfoacetate => FMN + glyoxylate + H2O + H+ + Sulfite  (cytosol)
   Genes: g.31202.CDS.961

9. ferredoxin oxidoreductase
   Reduced ferredoxin + NADP+ <=> Oxidized ferredoxin + H+ + NADPH  (cytosol)
   Genes: g.31202.CDS.2098 or g.31202.CDS.2301

10. hydrogenase (ubiquinone-8: 2 protons)
   Hydrogen [cytosol] + 2 H+ [cytosol] + Ubiquinone-8 [cytosol] => 2 H+ [extracellular space] + Ubiquinol-8 [cytosol]
   Genes: unknown genes and (g.31202.CDS.779 or g.31202.CDS.2964) and unknown genes

11. NADH dehydrogenase (ubiquinone-8 )
   H+ + NADH + Ubiquinone-8 => NAD+ + Ubiquinol-8  (cytosol)
   Genes: g.31202.CDS.593

12. NADH dehydrogenase (ubiquinone-8 & 3.5 protons), EC 1.6.5.3
   4.5 H+ [cytosol] + NADH [cytosol] + Ubiquinone-8 [cytosol] => 3.5 H+ [extracellular space] + NAD+ [cytosol] + Ubiquinol-8 [cytosol]
   Genes: g.31202.CDS.2252 and g.31202.CDS.2824 and g.31202.CDS.2585 and g.31202.CDS.2397 and g.31202.CDS.2811 and g.31202.CDS.2645 and g.31202.CDS.2501 and g.31202.CDS.2099 and g.31202.CDS.2099 and g.31202.CDS.2172 and g.31202.CDS.2682 and g.31202.CDS.2884 and g.31202.CDS.2033 and g.31202.CDS.2534

13. NADH dehydrogenase (demethylmenaquinone-8 & 0 protons)
   2-Demethylmenaquinone 8 + H+ + NADH => 2-Demethylmenaquinol 8 + NAD+  (cytosol)
   Genes: g.31202.CDS.593

14. nitrite Reductase (NADH), EC 1.7.1.15, 1.7.1.4
   5 H+ + 3 NADH + Nitrite => 2 H2O + 3 NAD+ + Ammonium  (cytosol)
   Genes: 1217674.3.peg.126 and 1217674.3.peg.127

15. Nitrite reductase (NADP), EC 1.7.1.4
   5 H+ + 3 NADPH + Nitrite => 2 H2O + 3 NADP+ + Ammonium  (cytosol)
   Genes: 1217674.3.peg.126 and 1217674.3.peg.127

16. cytochrome oxidase bd (menaquinol-8: 2 protons)
   2 H+ [cytosol] + Menaquinol 8 [cytosol] + 0.5 O2 [cytosol] => H2O [cytosol] + 2 H+ [extracellular space] + Menaquinone 8 [cytosol]
   Genes: (1217674.3.peg.226 and 1217674.3.peg.227) or (1217674.3.peg.2966 and 1217674.3.peg.2967)

17. NADH dehydrogenase (menaquinone-8 & 0 protons)
   H+ + Menaquinone 8 + NADH => Menaquinol 8 + NAD+  (cytosol)
   Genes: g.31202.CDS.593

18. biomass283
   0.0030965 10-Formyltetrahydrofolate + 0.0030965 2-Demethylmenaquinone 8 + 0.0030965 5-Methyltetrahydrofolate + 0.0030965 acyl carrier protein + 0.025011 Peptidoglycan polymer (n subunits) + 0.0030965 Adenosylcobalamin + 0.42793 L-alanine + 0.0030965 S-Adenosyl-L-methionine + 0.2467 L-argininium(1+) + 0.20083 L-asparagine + 0.20083 L-aspartate(1-) + 40.1102 ATP + 0.0030965 calcium(2+) + 0.0030965 Chloride + 0.010648 cardiolipin (tetraoctadecanoyl, n-C18:0) + 0.010648 cardiolipin (14-methyl-hexadecanoyl, anteiso-C17) + 0.010648 cardiolipin (15-methyl-hexadecanoyl, iso-C17) + 0.0030965 CoA + 0.0030965 Co2+ + 0.025011 core oligosaccharide lipid A + 0.084104 CTP + 0.0030965 Cu2+ + 0.076146 L-cysteine + 0.018688 dATP + 0.013356 dCTP + 0.013356 dGTP + DNA replication + 0.018688 dTTP + 0.0030965 FAD + 0.0030965 Fe2+ + 0.0030965 Fe3+ + 0.21909 L-glutamine + 0.21909 L-glutamate(1-) + 0.50987 Glycine + 0.0030965 Reduced glutathione + 0.13541 GTP + 35.5403 H2O + 0.079264 L-histidine + 0.2418 L-isoleucine + 0.0030965 potassium + 0.37539 L-leucine + 0.28544 L-lysinium(1+) + 0.1278 L-methionine + 0.0030965 magnesium + 0.0030965 Mn2+ + 0.0030965 Menaquinone 8 + 0.0030965 NAD+ + 0.0030965 NADP+ + 0.010648 phosphatidylethanolamine (dioctadecanoyl, n-C18:0) + 0.010648 Phosphatidylethanolamine (14-methyl-hexadecanoyl, anteiso-C17) + 0.010648 Phosphatidylethanolamine (15-methyl-hexadecanoyl, iso-C17) + 0.010648 Phosphatidylglycerol (dioctadecanoyl, n-C18:0) + 0.010648 Phosphatidylglycerol (14-methyl-hexadecanoyl, anteiso-C17) + 0.010648 Phosphatidylglycerol (15-methyl-hexadecanoyl, iso-C17) + 0.15452 L-phenylalanine + 0.0030965 Protoheme + 0.18435 L-proline + Protein biosynthesis + 0.0030965 Putrescine + 0.0030965 Pyridoxal 5-phosphate + 0.0030965 Ubiquinone-8 + 0.0030965 Riboflavin + RNA transcription + 0.17946 L-serine + 0.0030965 Siroheme + 0.0030965 sulfate + 0.0030965 Spermidine + 0.0030965 5,6,7,8-Tetrahydrofolate + 0.0030965 Thiamine diphosphate + 0.21107 L-threonine + 0.047202 L-tryptophan + 0.12068 L-tyrosine + 0.025011 Undecaprenyl diphosphate + 0.090832 UTP + 0.35223 L-valine + 0.0030965 Zinc => 0.025011 Peptidoglycan polymer (n-1 subunits) + 40 ADP + 0.0030965 apoprotein + Produced biomass + 0.0030965 Cobinamide + 0.0030965 5,6-Dimethylbenzimidazole + 40 H+ + 39.9969 phosphate + 0.48461 Diphosphate  (cytosol)